Retinol metabolism in Homo sapiens
Subsystem of Generic genome-scale metabolic model of Homo sapiens (QuantitativeBiology/ai-hackathon-humangem), a genome-scale metabolic model of Homo sapiens. It holds 94 reactions and 122 genes.

1. retinol: NADP+ oxidoreductase, EC 1.1.1.300
   NADP+ + retinol => H+ + NADPH + retinal  (endoplasmic reticulum)
   Genes: RDH11 or DHRS9 or RDH8 or RDH10 or RDH12 or DHRS3

2. retinal:NAD+ oxidoreductase, EC 1.2.1.36
   H2O + NAD+ + retinal => 2 H+ + NADH + retinoate  (endoplasmic reticulum)
   Genes: ALDH1A2 or ALDH1A1

3. unspecific monooxygenase (retinoate), EC 1.14.14.1
   H+ + NADPH + O2 + retinoate => 18-hydroxy-all-trans-retinoate + H2O + NADP+  (endoplasmic reticulum)
   Genes: CYP3A43 or CYP2D6 or CYP3A5 or CYP2C18 or CYP2E1 or CYP2J2 or CYP1B1 or CYP2C9 or CYP2C8 or CYP1A1 or CYP1A2 or CYP4B1 or CYP2U1 or CYP3A4 or CYP3A7 or CYP2C19 or CYP2S1 or CYP4F11 or CYP4Z1 or CYP4F12 or CYP4F8 or CYP2B6 or CYP2F1 or CYP2A13 or CYP2A7 or CYP2A6
   Evidence: PMID 12091498, 10823918

4. 9-cis-retinoate to retinoate conversion
   9-cis-retinoate <=> retinoate  (endoplasmic reticulum)
   Evidence: PMID 9647871

5. 13-cis-retinoate to retinoate conversion
   13-cis-retinoate <=> retinoate  (endoplasmic reticulum)
   Evidence: PMID 9647871

6. retinal dehydrogenase (13-cis-retinal), EC 1.2.1.36
   13-cis-retinal + H2O + NAD+ <=> 2 H+ + NADH + retinoate  (endoplasmic reticulum)
   Genes: ALDH1A2 or ALDH1A1
   Evidence: PMID 10559215

7. cytochrome P450 (retinoate), EC 1.14.-.-
   H+ + NADPH + O2 + retinoate => 4-hydroxy-all-trans-retinoate + H2O + NADP+  (endoplasmic reticulum)
   Genes: CYP26A1 or CYP26C1
   Evidence: PMID 14532297

8. cytochrome P450 (4-hydroxy-all-trans-retinoate), EC 1.14.-.-
   4-hydroxy-all-trans-retinoate + H+ + NADPH + O2 => 4-oxo-all-trans-retinoate + 2 H2O + NADP+  (endoplasmic reticulum)
   Genes: CYP26B1 or CYP26C1
   Evidence: PMID 14532297

9. glucuronosyltransferase (4-hydroxy-all-trans-retinoate), EC 2.4.1.17
   4-hydroxy-all-trans-retinoate + UDP-glucuronate => H+ + rac-4-hydroxy-4-O-(beta-D-glucuronide)-all-trans-retinoate + UDP  (endoplasmic reticulum)
   Genes: UGT2B10 or UGT2A3 or UGT2B28 or UGT3A1 or UGT2B4 or UGT1A6 or UGT3A2 or UGT2B7 or UGT2A1 or UGT2B15 or UGT2B17 or UGT2B11 or UGT1A5 or UGT1A9 or UGT1A1 or UGT1A8 or UGT1A10 or UGT1A3 or UGT1A7 or UGT1A4

10. glucuronosyltransferase (retinoate), EC 2.4.1.17
   retinoate + UDP-glucuronate => retinoyl-glucuronide + UDP  (endoplasmic reticulum)
   Genes: UGT1A1 or UGT1A8 or UGT1A10

11. cytochrome P450 (retinal), EC 1.14.14.1
   H+ + NADPH + O2 + retinal => 4-OH-retinal + H2O + NADP+  (endoplasmic reticulum)
   Genes: CYP1A2
   Evidence: PMID 9647871

12. retinol binding protein (retinal)
   retinal => 9-cis-retinal  (endoplasmic reticulum)
   Genes: RBP2 or RBP1
   Evidence: PMID 9647871

13. retinal dehydrogenase (9-cis-retinal), EC 1.2.1.36
   9-cis-retinal + H2O + NAD+ <=> 9-cis-retinoate + 2 H+ + NADH  (endoplasmic reticulum)
   Genes: ALDH1A2 or ALDH1A1
   Evidence: PMID 11007799, 11279029, 10559215

14. cytochrome P450 (9-cis-retinoate), EC 1.14.-.-
   9-cis-retinoate + H+ + NADPH + O2 => H2O + NADP+ + 4-hydroxy-9-cis-retinoate  (endoplasmic reticulum)
   Genes: CYP2C9 or CYP2C8 or CYP3A4 or CYP3A7 or CYP26A1 or CYP26C1
   Evidence: PMID 11911845, 29476041, 14532297

15. cytochrome P450 (4-hydroxy-9-cis-retinoate), EC 1.14.-.-
   H+ + NADPH + O2 + 4-hydroxy-9-cis-retinoate => 4-oxo-9-cis-retinoate + 2 H2O + NADP+  (endoplasmic reticulum)
   Genes: CYP2C9 or CYP2C8 or CYP3A4 or CYP26C1
   Evidence: PMID 11911845, 14532297
   Note: CYP26C1 is the enzyme curated for this step (RHEA:75855, PMID:14532297); the other isoforms rest on correlation with CYP activities in human liver microsomes (PMID:11911845).

16. glucuronosyltransferase (4-oxo-9-cis-retinoate), EC 2.4.1.17
   4-oxo-9-cis-retinoate + UDP-glucuronate => 4-oxo-9-cis-retinoyl-beta-glucuronide + UDP  (endoplasmic reticulum)
   Genes: UGT2B10 or UGT2A3 or UGT2B28 or UGT3A1 or UGT2B4 or UGT1A6 or UGT3A2 or UGT2B7 or UGT2A1 or UGT2B15 or UGT2B17 or UGT2B11 or UGT1A5 or UGT1A9 or UGT1A1 or UGT1A8 or UGT1A10 or UGT1A3 or UGT1A7 or UGT1A4
   Evidence: PMID 8295481

17. glucuronosyltransferase (9-cis-retinoate), EC 2.4.1.17
   9-cis-retinoate + UDP-glucuronate => 9-cis-retinoyl-beta-D-glucuronide + UDP  (endoplasmic reticulum)
   Genes: UGT2B10 or UGT2A3 or UGT2B28 or UGT3A1 or UGT2B4 or UGT1A6 or UGT3A2 or UGT2B7 or UGT2A1 or UGT2B15 or UGT2B17 or UGT2B11 or UGT1A5 or UGT1A9 or UGT1A1 or UGT1A8 or UGT1A10 or UGT1A3 or UGT1A7 or UGT1A4
   Evidence: PMID 8295481

18. cytochrome P450 (9-cis-retinal), EC 1.14.14.1
   9-cis-retinal + H+ + NADPH + O2 => 4-OH-9-cis-retinal + H2O + NADP+  (endoplasmic reticulum)
   Genes: CYP1A2
   Evidence: PMID 9647871

19. cytochrome P450 (4-OH-9-cis-retinal), EC 1.14.14.1
   4-OH-9-cis-retinal + H+ + NADPH + O2 => 4-oxo-9-cis-retinal + 2 H2O + NADP+  (endoplasmic reticulum)
   Genes: CYP1A2

20. 13-cis-retinal to retinal conversion
   13-cis-retinal <=> retinal  (endoplasmic reticulum)
   Evidence: PMID 9647871

21. retinol:NAD+ oxidoreductase, EC 1.1.1.1, 1.1.1.105
   NAD+ + retinol => H+ + NADH + retinal  (endoplasmic reticulum)
   Genes: HSD17B6 or RDH5 or SDR16C5 or ADH6 or ADH1A or ADH7 or ADH1B or ADH5 or ADH4 or ADH1C

22. cytochrome P450 (retinol), EC 1.14.-.-
   H+ + NADPH + O2 + retinol => 4-hydroxyvitamin A1 + H2O + NADP+  (endoplasmic reticulum)
   Genes: CYP26B1
   Evidence: PMID 9581846

23. 9-cis-retinol:NAD+ oxidoreductase, EC 1.1.1.105
   9-cis-retinal + H+ + NADH <=> 9-cis-retinol + NAD+  (cytosol)
   Genes: HSD17B6 or RDH5 or RDH16 or RLBP1 or DHRS4 or DHRS4L2 or ADH4 or RBP3

24. cytochrome P450 (9-cis-retinal), EC 1.14.14.1
   9-cis-retinal + H+ + NADPH + O2 => 4-OH-9-cis-retinal + H2O + NADP+  (cytosol)
   Genes: CYP1A2
   Evidence: PMID 9647871

25. cytochrome P450 (4-OH-9-cis-retinal), EC 1.14.14.1
   4-OH-9-cis-retinal + H+ + NADPH + O2 => 4-oxo-9-cis-retinal + 2 H2O + NADP+  (cytosol)
   Genes: CYP1A2

26. 9,13-cis-retinoate to 9-cis-retinoate conversion, EC 5.-.-.-
   9,13-cis-retinoate <=> 9-cis-retinoate  (cytosol)
   Evidence: PMID 9380738

27. 9-cis-retinoate to retinoate conversion
   9-cis-retinoate <=> retinoate  (cytosol)
   Evidence: PMID 9647871

28. unspecific monooxygenase (retinoate), EC 1.14.14.1
   H+ + NADPH + O2 + retinoate => 18-hydroxy-all-trans-retinoate + H2O + NADP+  (cytosol)
   Genes: CYP3A43 or CYP2D6 or CYP3A5 or CYP2C18 or CYP2E1 or CYP2J2 or CYP1B1 or CYP2C9 or CYP2C8 or CYP1A1 or CYP1A2 or CYP4B1 or CYP3A4 or CYP3A7 or CYP2C19 or CYP2S1 or CYP4F11 or CYP4Z1 or CYP4F12 or CYP4F8 or CYP2B6 or CYP2F1 or CYP2A13 or CYP2A7 or CYP2A6
   Evidence: PMID 12091498, 10823918

29. 13-cis-retinoate to retinoate conversion
   13-cis-retinoate <=> retinoate  (cytosol)
   Evidence: PMID 9647871

30. cytochrome P450 (retinoate), EC 1.14.-.-
   H+ + NADPH + O2 + retinoate => 4-hydroxy-all-trans-retinoate + H2O + NADP+  (cytosol)
   Genes: CYP26A1 or CYP2C9 or CYP2C8 or CYP26C1
   Evidence: PMID 22020119, 11093772, 10484078, 14532297

31. cytochrome P450 (4-hydroxy-all-trans-retinoate), EC 1.14.-.-
   4-hydroxy-all-trans-retinoate + H+ + NADPH + O2 => 4-oxo-all-trans-retinoate + 2 H2O + NADP+  (cytosol)
   Genes: CYP26B1 or CYP26C1
   Evidence: PMID 14532297

32. 4-oxo-13-cis-retinoate to 4-oxo-all-trans-retinoate conversion
   4-oxo-13-cis-retinoate <=> 4-oxo-all-trans-retinoate  (cytosol)
   Evidence: PMID 1599515, 6120808
   Note: The isomerisation is documented in rat in vivo (PMID:1599515); whether it occurs in human, or is an artefact of analysis, is not resolved (PMID:6120808).

33. glucuronosyltransferase (4-hydroxy-all-trans-retinoate), EC 2.4.1.17
   4-hydroxy-all-trans-retinoate + UDP-glucuronate => H+ + rac-4-hydroxy-4-O-(beta-D-glucuronide)-all-trans-retinoate + UDP  (cytosol)
   Genes: UGT2B10 or UGT2A3 or UGT2B28 or UGT3A1 or UGT2B4 or UGT1A6 or UGT3A2 or UGT2B7 or UGT2A1 or UGT2B15 or UGT2B17 or UGT2B11 or UGT1A5 or UGT1A9 or UGT1A1 or UGT1A8 or UGT1A10 or UGT1A3 or UGT1A7 or UGT1A4

34. retinoate reduction
   2 H+ + NADPH + retinoate <=> H2O + NADP+ + retinal  (cytosol)

35. retinal:NAD+ oxidoreductase, EC 1.2.1.36
   H2O + NAD+ + retinal => 2 H+ + NADH + retinoate  (cytosol)
   Genes: ALDH1A2 or ALDH1A1 or ALDH1A3

36. retinoate activation
   ATP + CoA + retinoate => AMP + PPi + retinoyl-CoA  (cytosol)

37. cytochrome P450 (retinal), EC 1.14.14.1
   H+ + NADPH + O2 + retinal => 4-OH-retinal + H2O + NADP+  (cytosol)
   Genes: CYP1A2
   Evidence: PMID 9647871

38. all-trans-Retinal 11-cis-trans-isomerase
   retinal => 11-cis-retinal  (cytosol)
   Genes: RBP2 or RBP1

39. 11-cis-retinol:NAD+ oxidoreductase, EC 1.1.1.105
   11-cis-retinal + H+ + NADH <=> 11-cis-retinol + NAD+  (cytosol)
   Genes: HSD17B6 or RDH5 or RDH16 or RLBP1 or DHRS4 or DHRS4L2 or RBP3

40. phosphatidylcholine:retinol O-acyltransferase, EC 2.3.1.135, 2.3.1.75
   11-cis-retinol + PC-LD pool => 1-lysolecithin pool + retinyl-ester  (cytosol)
   Genes: DGAT2 or RBP2 or RBP1 or LRAT or AWAT2 or DGAT1 or AWAT1

41. carboxylesterase (retinyl-ester), EC 3.1.1.1, 3.1.1.3
   H2O + retinyl-ester => H+ + retinol + fatty acid pool  (cytosol)
   Genes: PNPLA4 or LIPE or PNPLA3 or LIPG or AADAC or DAGLA or RBP4 or CES5A or DAGLB or LIPC or CEL or CES3 or CES2 or PNLIP or PNPLA2 or LIPF or PNLIPRP1 or CES1 or PNLIPRP3 or PNLIPRP2

42. retinol: NADP+ oxidoreductase, EC 1.1.1.300
   NADP+ + retinol => H+ + NADPH + retinal  (cytosol)
   Genes: RDH11 or DHRS9 or RDH8 or RDH10 or RDH12 or DHRS3

43. 13-cis-retinal to retinal conversion
   13-cis-retinal <=> retinal  (cytosol)
   Evidence: PMID 9647871

44. APE hydrolysis
   APE + H+ + H2O <=> PE-LD pool + retinal  (cytosol)

45. A2PE-H2 hydrolysis
   A2PE-H2 + H2O <=> APE + H+ + retinal  (cytosol)

46. 9-cis-retinal to retinal conversion
   9-cis-retinal <=> retinal  (cytosol)

47. retinol:NAD+ oxidoreductase, EC 1.1.1.1, 1.1.1.105
   NAD+ + retinol => H+ + NADH + retinal  (cytosol)
   Genes: HSD17B6 or RDH5 or SDR16C5 or ADH6 or ADH1A or ADH7 or ADH1B or ADH5 or ADH4 or ADH1C

48. cytochrome P450 (retinol), EC 1.14.-.-
   NADPH + O2 + retinol => 4-oxoretinol + H+ + H2O + NADP+  (cytosol)
   Genes: CYP26A1

49. phosphatidylcholine:retinol O-acyltransferase, EC 2.3.1.135, 2.3.1.75
   PC-LD pool + retinol => 1-lysolecithin pool + retinyl-ester  (cytosol)
   Genes: DGAT2 or RBP2 or RBP1 or LRAT or AWAT2 or DGAT1

50. all-trans-retinyl ester acylhydrolase, 11-cis-retinol forming, EC 3.1.1.64
   H2O + retinyl-ester => 11-cis-retinol + H+ + fatty acid pool  (cytosol)
   Genes: RPE65

51. Palmitoyl-CoA:retinol O-acyltransferase, EC 2.3.1.75, 2.3.1.76, 2.3.1.135
   11-cis-retinol + palmitoyl-CoA <=> 11-cis-retinyl-palmitate + CoA  (cytosol)
   Genes: DGAT2 or LRAT or AWAT2 or DGAT1 or AWAT1

52. 11-cis-retinol: NADP+ oxidoreductase, EC 1.1.1.105
   11-cis-retinal + H+ + NADPH <=> 11-cis-retinol + NADP+  (cytosol)
   Genes: HSD17B6 or RDH5 or RDH16 or RLBP1 or DHRS4 or DHRS4L2 or RBP3

53. all-trans-Retinol 11-cis-trans-isomerase
   11-cis-retinol <=> retinol  (cytosol)

54. scavenger receptor class F (retinol), EC 4.2.1.-
   retinol => anhydroretinol + H2O  (cytosol)
   Genes: SCARF2
   Evidence: PMID 9581846

55. cytochrome P450 (retinol), EC 1.14.-.-
   H+ + NADPH + O2 + retinol => 4-hydroxyvitamin A1 + H2O + NADP+  (cytosol)
   Genes: CYP26B1
   Evidence: PMID 9581846

56. retinol binding protein (retinol)
   retinol => 9-cis-retinol  (cytosol)
   Genes: RBP2 or RBP1

57. retinol binding protein (retinol)
   retinol => 13-cis-retinol  (cytosol)
   Genes: RBP2 or RBP1

58. retinol dehydrogenase (13-cis-retinal), EC 1.1.1.315
   13-cis-retinal + H+ + NADH <=> 13-cis-retinol + NAD+  (cytosol)
   Genes: RDH5

59. cytochrome P450 (9-cis-retinoate), EC 1.14.-.-
   9-cis-retinoate + H+ + NADPH + O2 => H2O + NADP+ + 4-hydroxy-9-cis-retinoate  (cytosol)
   Genes: CYP2C9 or CYP2C8 or CYP3A4 or CYP3A7 or CYP26A1 or CYP26C1
   Evidence: PMID 11911845, 29476041, 14532297

60. cytochrome P450 (4-hydroxy-9-cis-retinoate), EC 1.14.-.-
   H+ + NADPH + O2 + 4-hydroxy-9-cis-retinoate => 4-oxo-9-cis-retinoate + 2 H2O + NADP+  (cytosol)
   Genes: CYP2C9 or CYP2C8 or CYP3A4 or CYP26C1
   Evidence: PMID 11911845, 14532297
   Note: CYP26C1 is the enzyme curated for this step (RHEA:75855, PMID:14532297); the other isoforms rest on correlation with CYP activities in human liver microsomes (PMID:11911845).

61. glucuronosyltransferase (4-oxo-9-cis-retinoate), EC 2.4.1.17
   4-oxo-9-cis-retinoate + UDP-glucuronate <=> 4-oxo-9-cis-retinoyl-beta-glucuronide + UDP  (cytosol)
   Genes: UGT2B10 or UGT2A3 or UGT2B28 or UGT3A1 or UGT2B4 or UGT1A6 or UGT3A2 or UGT2B7 or UGT2A1 or UGT2B15 or UGT2B17 or UGT2B11 or UGT1A5 or UGT1A9 or UGT1A1 or UGT1A8 or UGT1A10 or UGT1A3 or UGT1A7 or UGT1A4
   Evidence: PMID 8295481

62. 4-oxo-9-cis-retinoate reduction, EC 1.1.1.-
   4-oxo-9-cis-retinoate + H+ + NADPH <=> 9-cis-4-oxo-13,14-dihydro-retinoate + NADP+  (cytosol)
   Genes: HTATIP2 or MDH1B or RDH12 or CBR4 or CTBP1 or RDH13 or BDH2 or HSD11B1L or SDR9C7 or SDR16C5 or HSD11B2 or SDR42E2 or SDR42E1 or WWOX or AKR1C1 or ADH5 or AKR1B10 or HSD17B11 or AKR1C4 or HSD17B8 or AKR1B15 or RDH14
   Evidence: PMID 12117568

63. glucuronosyltransferase (9-cis-retinoate), EC 2.4.1.17
   9-cis-retinoate + UDP-glucuronate => 9-cis-retinoyl-beta-D-glucuronide + UDP  (cytosol)
   Genes: UGT2B10 or UGT2A3 or UGT2B28 or UGT3A1 or UGT2B4 or UGT1A6 or UGT3A2 or UGT2B7 or UGT2A1 or UGT2B15 or UGT2B17 or UGT2B11 or UGT1A5 or UGT1A9 or UGT1A1 or UGT1A8 or UGT1A10 or UGT1A3 or UGT1A7 or UGT1A4
   Evidence: PMID 8295481

64. retinal dehydrogenase (13-cis-retinal), EC 1.2.1.36
   13-cis-retinal + H2O + NAD+ <=> 13-cis-retinoate + 2 H+ + NADH  (cytosol)
   Genes: ALDH1A2 or ALDH1A1
   Evidence: PMID 10559215, 11007799

65. glucuronosyltransferase (13-cis-retinoate), EC 2.4.1.17
   13-cis-retinoate + UDP-glucuronate => 13-cis-retinoyl-glucuronide + UDP  (cytosol)
   Genes: UGT2B10 or UGT2A3 or UGT2B28 or UGT3A1 or UGT2B4 or UGT1A6 or UGT3A2 or UGT2B7 or UGT2A1 or UGT2B15 or UGT2B17 or UGT2B11 or UGT1A5 or UGT1A9 or UGT1A1 or UGT1A8 or UGT1A10 or UGT1A3 or UGT1A7 or UGT1A4
   Evidence: PMID 10702251

66. cytochrome P450 (13-cis-retinoate), EC 1.14.-.-
   13-cis-retinoate + H+ + NADPH + O2 => H2O + NADP+ + 4-hydroxy-13-cis-retinoate  (cytosol)
   Genes: CYP3A4 or CYP2C8 or CYP3A7 or CYP2C9 or CYP2B6 or CYP2C19 or CYP3A5 or CYP26A1 or CYP26C1
   Evidence: PMID 11911845, 20421446, 25039756, 29476041
   Note: CYP1B1 and CYP4A11 had the lowest activities in a single-CYP screen (PMID:11911845) without later confirmation and are not included.

67. cytochrome P450 (4-hydroxy-13-cis-retinoate), EC 1.14.-.-
   H+ + NADPH + O2 + 4-hydroxy-13-cis-retinoate => 4-oxo-13-cis-retinoate + 2 H2O + NADP+  (cytosol)
   Genes: CYP3A4 or CYP2C8 or CYP3A5 or CYP2C19 or CYP2B6 or CYP2C9
   Evidence: PMID 11911845, 25039756
   Note: Single-isoform evidence: recombinant CYP3A4, CYP2C8, CYP2C19, CYP3A5, CYP2C9 and CYP2B6 form 4-oxo-13-cis-retinoate from 13-cis-retinoate through the 4-hydroxy intermediate (PMID:25039756). CYP3A7 has data for the 4-hydroxylation only (PMID:11911845).

68. cytochrome P450 (13-cis-retinoate), EC 1.14.-.-
   13-cis-retinoate + H+ + NADPH + O2 => 5,6-epoxy-13-cis-retinoate + H2O + NADP+  (cytosol)
   Genes: CYP26B1
   Evidence: PMID 11221542

69. glucuronosyltransferase (5,6-epoxy-13-cis-retinoate), EC 2.4.1.17
   5,6-epoxy-13-cis-retinoate + UDP-glucuronate => rac-5,6-epoxy-retinoyl-beta-D-glucuronide + UDP  (cytosol)
   Genes: UGT2B10 or UGT2A3 or UGT2B28 or UGT3A1 or UGT2B4 or UGT1A6 or UGT3A2 or UGT2B7 or UGT2A1 or UGT2B15 or UGT2B17 or UGT2B11 or UGT1A5 or UGT1A9 or UGT1A1 or UGT1A8 or UGT1A10 or UGT1A3 or UGT1A7 or UGT1A4
   Evidence: PMID 10702251

70. cytochrome P450 (13-cis-retinoate), EC 1.14.-.-
   13-cis-retinoate + H+ + NADPH + O2 => 5,8-epoxy-13-cis-retinoate + H2O + NADP+  (cytosol)
   Genes: CYP26B1
   Evidence: PMID 11221542

71. 13-cis-retinal oxidation
   13-cis-retinal + H2O + NADP+ <=> 13-cis-retinoate + 2 H+ + NADPH  (cytosol)

72. retinal dehydrogenase (13-cis-retinal), EC 1.2.1.36
   13-cis-retinal + H2O + NAD+ <=> 13-cis-retinoate + 2 H+ + NADH  (endoplasmic reticulum)
   Genes: ALDH1A2 or ALDH1A1
   Evidence: PMID 10559215, 11007799

73. glucuronosyltransferase (13-cis-retinoate), EC 2.4.1.17
   13-cis-retinoate + UDP-glucuronate => 13-cis-retinoyl-beta-D-glucuronide + UDP  (endoplasmic reticulum)
   Genes: UGT2B10 or UGT2A3 or UGT2B28 or UGT3A1 or UGT2B4 or UGT1A6 or UGT3A2 or UGT2B7 or UGT2A1 or UGT2B15 or UGT2B17 or UGT2B11 or UGT1A5 or UGT1A9 or UGT1A1 or UGT1A8 or UGT1A10 or UGT1A3 or UGT1A7 or UGT1A4
   Evidence: PMID 10702251

74. cytochrome P450 (13-cis-retinoate), EC 1.14.-.-
   13-cis-retinoate + H+ + NADPH + O2 => H2O + NADP+ + 4-hydroxy-13-cis-retinoate  (endoplasmic reticulum)
   Genes: CYP3A4 or CYP2C8 or CYP3A7 or CYP2C9 or CYP2B6 or CYP2C19 or CYP3A5 or CYP26A1 or CYP26C1
   Evidence: PMID 11911845, 20421446, 25039756, 29476041
   Note: CYP1B1 and CYP4A11 had the lowest activities in a single-CYP screen (PMID:11911845) without later confirmation and are not included.

75. cytochrome P450 (4-hydroxy-13-cis-retinoate), EC 1.14.-.-
   H+ + NADPH + O2 + 4-hydroxy-13-cis-retinoate => 4-oxo-13-cis-retinoate + 2 H2O + NADP+  (endoplasmic reticulum)
   Genes: CYP3A4 or CYP2C8 or CYP3A5 or CYP2C19 or CYP2B6 or CYP2C9
   Evidence: PMID 11911845, 25039756
   Note: Single-isoform evidence: recombinant CYP3A4, CYP2C8, CYP2C19, CYP3A5, CYP2C9 and CYP2B6 form 4-oxo-13-cis-retinoate from 13-cis-retinoate through the 4-hydroxy intermediate (PMID:25039756). CYP3A7 has data for the 4-hydroxylation only (PMID:11911845).

76. cytochrome P450 (13-cis-retinoate), EC 1.14.-.-
   13-cis-retinoate + H+ + NADPH + O2 => 5,6-epoxy-13-cis-retinoate + H2O + NADP+  (endoplasmic reticulum)
   Genes: CYP26B1
   Evidence: PMID 11221542

77. glucuronosyltransferase (5,6-epoxy-13-cis-retinoate), EC 2.4.1.17
   5,6-epoxy-13-cis-retinoate + UDP-glucuronate => rac-5,6-epoxy-retinoyl-beta-D-glucuronide + UDP  (endoplasmic reticulum)
   Genes: UGT2B10 or UGT2A3 or UGT2B28 or UGT3A1 or UGT2B4 or UGT1A6 or UGT3A2 or UGT2B7 or UGT2A1 or UGT2B15 or UGT2B17 or UGT2B11 or UGT1A5 or UGT1A9 or UGT1A1 or UGT1A8 or UGT1A10 or UGT1A3 or UGT1A7 or UGT1A4
   Evidence: PMID 10702251

78. glucuronosyltransferase (13-cis-retinoate), EC 2.4.1.17
   13-cis-retinoate + UDP-glucuronate => 13-cis-retinoyl-glucuronide + UDP  (endoplasmic reticulum)
   Genes: UGT1A1 or UGT1A8 or UGT1A10

79. cytochrome P450 (13-cis-retinal), EC 1.14.-.-
   13-cis-retinal + H+ + NADPH + O2 => 4-OH-13-cis-retinal + H2O + NADP+  (cytosol)
   Genes: CYP26A1
   Evidence: PMID 9647871

80. cytochrome P450 (13-cis-retinal), EC 1.14.-.-
   13-cis-retinal + H+ + NADPH + O2 => 4-OH-13-cis-retinal + H2O + NADP+  (endoplasmic reticulum)
   Genes: CYP26A1
   Evidence: PMID 9647871

81. A2PE-H2 to A2PE conversion
   A2PE-H2 + FAD <=> A2PE + FADH2  (cytosol)

82. A2PE hydrolysis
   A2PE + H2O <=> H+ + N-retinylidene-N-retinylethanolamine + phosphatidate-LD-PE pool  (cytosol)

83. N-retinylidene-N-retinylethanolamine to iso-A2E(13-cis) conversion
   N-retinylidene-N-retinylethanolamine <=> iso-A2E(13-cis)  (cytosol)
   Evidence: PMID 10852960, 11756445, 11756445

84. N-retinylidene-N-retinylethanolamine to iso-A2E(11-cis) conversion
   N-retinylidene-N-retinylethanolamine <=> iso-A2E(11-cis)  (cytosol)
   Evidence: PMID 11756445, 10852960

85. N-retinylidene-N-retinylethanolamine to iso-A2E(9-cis) conversion
   N-retinylidene-N-retinylethanolamine <=> iso-A2E(9-cis)  (cytosol)
   Evidence: PMID 10852960, 11756445

86. N-retinylidene-N-retinylethanolamine to iso-A2E(9,13-di-cis) conversion
   N-retinylidene-N-retinylethanolamine <=> iso-A2E(9,13-di-cis)  (cytosol)
   Evidence: PMID 11756445, 10852960, 11756445

87. beta-carotene:oxygen 15,15'-oxidoreductase (bond-cleaving), EC 3.1.6.14
   beta-carotene + O2 => 2 retinal  (cytosol)
   Genes: BCO1

88. MAR20001, EC 1.1.1.105
   NAD+ + retinol => H+ + NADH + retinal  (nucleus)
   Genes: ADH4

89. MAR20011, EC 1.2.1.36
   H2O + NAD+ + retinal => 2 H+ + NADH + retinoate  (nucleus)
   Genes: ALDH1A3

90. MAR20003, EC 1.1.1.315
   9-cis-retinol + NAD+ => 9-cis-retinal + H+ + NADH  (nucleus)
   Genes: ADH4

91. MAR20007, EC 1.1.1.105
   20-HETE + NAD+ => H+ + NADH + 20-oxo-(5Z,8Z,11Z,14Z)-eicosatetraenoate  (nucleus)
   Genes: ADH4

92. MAR20005, EC 1.1.1.105
   H2O + NAD+ + 20-oxo-(5Z,8Z,11Z,14Z)-eicosatetraenoate => 2 H+ + NADH + (5Z,8Z,11Z,14Z)-eicosatetraenedioate  (nucleus)
   Genes: ADH4

93. MAR20008, EC 1.1.1.-
   20-HETE + NAD+ => H+ + NADH + 20-oxo-(5Z,8Z,11Z,14Z)-eicosatetraenoate  (cytosol)
   Genes: ADH4 or ADH5

94. MAR20006, EC 1.1.1.-
   H2O + NAD+ + 20-oxo-(5Z,8Z,11Z,14Z)-eicosatetraenoate => 2 H+ + NADH + (5Z,8Z,11Z,14Z)-eicosatetraenedioate  (cytosol)
   Genes: ADH4 or ADH5